One subsystem of bin_002 (David-Lee86/min-com-choc), a genome-scale metabolic model of an organism or community that the file does not name: 5 reactions and 11 genes.

reaction | equation | compartment | EC | gene rule | PMID
UDPglucose 4-epimerase | UDP-α-D-glucose <=> UDP-α-D-galactose | cytosol | - | (bin_002_contig14_133886_134890_-) or (bin_002_contig12_92849_93799_+) or (bin_002_contig5_23105_24046_-) | -
D-galactose 1-epimerase | β-D-galactopyranose => α-D-galactopyranose | cytosol | - | (bin_002_contig12_218273_219322_-) or (bin_002_contig18_77357_78370_-) or (bin_002_contig14_143923_144957_-) or (bin_002_contig21_21981_22859_-) | -
ATP:D-galactose 1-phosphotransferase | α-D-galactopyranose + ATP => H+ + α-D-galactose 1-phosphate + ADP | cytosol | - | bin_002_contig14_134955_136118_- | -
UDPglucose:alpha-D-galactose-1-phosphate uridylyltransferase | UDP-α-D-glucose + α-D-galactose 1-phosphate => UDP-α-D-galactose + α-D-glucopyranose 1-phosphate | cytosol | - | bin_002_contig14_132423_133886_- | -
alpha-D-Glucose 1-phosphate 1,6-phosphomutase | α-D-glucopyranose 1-phosphate <=> D-glucopyranose 6-phosphate | cytosol | - | (bin_002_contig12_148348_148536_+) or (bin_002_contig12_148581_150083_+) | -

Subsystem: D-galactose degradation I (Leloir pathway)